De Novo Triacylglycerol Biosynthesis TG(21:0/18:0/a-17:0) (SMP0105834, PW106875)

Organism: Rattus norvegicus
Category: Metabolic

Reactions and transport:
1. NADH + Dihydroxyacetone phosphate + Hydrogen Ion => NAD + Glycerol 3-phosphate; catalysed by Glycerol-3-phosphate dehydrogenase [NAD(+)], cytoplasmic (Gpd1l)
2. Heneicosanoyl-CoA + Glycerol 3-phosphate => Coenzyme A + LPA(21:0/0:0); catalysed by Glycerol-3-phosphate acyltransferase 2, mitochondrial (Gpat2)
3. Transport: LPA(21:0/0:0) [Mitochondrial Outer Membrane] => LPA(21:0/0:0) [Endoplasmic Reticulum Membrane]
4. Stearoyl-CoA + LPA(21:0/0:0) => Coenzyme A + PA(21:0/18:0); catalysed by 1-acylglycerol-3-phosphate O-acyltransferase 1
5. Water + PA(21:0/18:0) => DG(21:0/18:0/0:0) + Phosphate; catalysed by Lipin 2
6. Anteisoheptadecanoyl-CoA + DG(21:0/18:0/0:0) => Coenzyme A + TG(21:0/18:0/a-17:0); catalysed by Diacylglycerol O-acyltransferase (Dgat1)

Linked pathways:
Glycolysis via Dihydroxyacetone phosphate

Proteins:
Glycerol-3-phosphate dehydrogenase [NAD(+)] (Gpd1l, D3ZAP9); Glycerol-3-phosphate acyltransferase 2, mitochondrial (Gpat2, D3ZI76); 1-acylglycerol-3-phosphate O-acyltransferase 1; Lipin 2; Diacylglycerol O-acyltransferase 1 (Dgat1, Q9ERM3)

Metabolites:
Anteisoheptadecanoyl-CoA; Coenzyme A; DG(21:0/18:0/0:0); Dihydroxyacetone phosphate; Glycerol 3-phosphate; Heneicosanoyl-CoA; Hydrogen Ion; LPA(21:0/0:0); NAD; NADH; PA(21:0/18:0); Phosphate; Stearoyl-CoA; TG(21:0/18:0/a-17:0); Water

Description:
A triglyceride (TG, triacylglycerol, TAG, or triacylglyceride) is an ester derived from glycerol and three fatty acids. Triglycerides are the main constituents of body fat in humans and other animals, as well as vegetable fat. They are also present in the blood to enable the bidirectional transference of adipose fat and blood glucose from the liver, and are a major component of human skin oils (Wikipedia). De novo biosynthesis of triglycerides is also known as the phosphatidic acid pathway, and it is mainly associated with the liver and adipose tissue. All membrane-localized enzymes are coloured dark green in the image. First, dihydroxyacetone phosphate (or glycerone phosphate) from glycolysis is used by the cytosolic enzyme glycerol-3-phosphate dehydrogenase [NAD(+)] to synthesize sn-glycerol 3-phosphate. Second, the mitochondrial outer membrane enzyme glycerol-3-phosphate acyltransferase esterifies an acyl-group to the sn-1 position of sn-glycerol 3-phosphate to form 1-acyl-sn-glycerol 3-phosphate (lysophosphatidic acid or LPA). The next three steps are localized to the endoplasmic reticulum membrane. The enzyme 1-acyl-sn-glycerol-3-phosphate acyltransferase converts LPA into phosphatidic acid (1,2-diacyl-sn-glycerol 3-phosphate) by esterifying an acyl-group to the sn-2 position of the glycerol backbone. Next, magnesium-dependent phosphatidate phosphatase catalyzes the conversion of phosphatidic acid into diacylglycerol. Last, the enzyme diacylglycerol O-acyltransferase synthesizes triacylglycerol from diacylglycerol and a fatty acyl-CoA.